Pathway: RNA degradation - Agathobacter rectalis DSM 17629
KEGG pathway ert03018
Organism: Agathobacter rectalis DSM 17629 (Prokaryotes > Bacteria > Clostridia > Agathobacter)
Genes are placed on KEGG's reference pathway by orthology. The organism may not use every step.
Class: Genetic Information Processing > Folding, sorting and degradation

Genes
- EUR_24550: phosphopyruvate hydratase [K01689; EC 4.2.1.11]
- EUR_15800: polyribonucleotide nucleotidyltransferase [K00962; EC 2.7.7.8]
- EUR_09240: RNAse R [K12573; EC 3.1.13.1]
- EUR_05260: Superfamily II DNA and RNA helicases [K05592; EC 5.6.2.7]
- EUR_31630: ATP-dependent DNA helicase, RecQ family [K03654; EC 5.6.2.4]
- EUR_09770: transcription termination factor Rho [K03628]
- EUR_17950: conserved hypothetical protein YmdA/YtgF [K18682; EC 3.1.-.-]
- EUR_20890: 6-phosphofructokinase [K00850; EC 2.7.1.11]
- EUR_15520: chaperone protein DnaK [K04043]
- EUR_28580: chaperone protein DnaK [K04043]
- EUR_18390: chaperonin GroL [K04077; EC 5.6.1.7]
